One subsystem of SRR9220047.asm1 (Gibbons-Lab/2021_microbiome_course_data), a genome-scale metabolic model of an organism or community that the file does not name: 4 reactions and 3 genes.
The model file names no subsystems; reactions are grouped by the subsystem or pathway that their identifiers have in BiGG, VMH, KEGG or MetaCyc, so a group may be only a fragment of its pathway.

1. Selenate adenylyltransferase, EC 2.7.7.4
   ATP + H+ + Selenate -> Adenylylselenate + Diphosphate  (cytosol)
   Genes: k141_89_109
   MetaNetX MNXR104310

2. Adenylyl-selenate kinase, EC 2.7.1.25
   Adenylylselenate + ATP -> 3'-Phosphoadenylylselenate + ADP + H+  (cytosol)
   Genes: k141_89_109
   MetaNetX MNXR95491

3. O3-Acetyl-L-serine acetate-lyase (adding hydrogen sulfide), cytosol, EC 2.5.1.47
   O-Acetyl-L-serine + Selenide -> Acetate + Selenocysteine  (cytosol)
   Genes: k141_173_49
   KEGG R03601; MetaNetX MNXR95414

4. Selenocysteine lyase (nadph)
   NADPH + Selenocysteine -> L-Alanine + NADP+ + Selenide  (cytosol)
   Genes: k141_128_79
   MetaNetX MNXR104313

Subsystem: Selenoamino acid metabolism